One subsystem of AGORA2 Escherichia coli FRIK1999, a genome-scale metabolic model of Escherichia coli FRIK1999, version 2.01: 21 reactions and 22 genes.

1. Lysine biosynthesis AAA pathway 2/AcetylCoA to Lysine
   N2-Acetyl-L-aminoadipyl-delta-phosphate + NADPH → N2-Acetyl-L-aminoadipate semialdehyde + NADP+ + phosphate  (cytosol)
   Genes: WP_000799956.1 or BF05_RS05020
   MetaNetX MNXR22677

2. N2-(D-1-carboxylethyl)-L-lysine:NADP+ oxidoreductase (L-lysine-forming)
   H2O + Lysopine + NADP+ ⇌ H+ + L-lysine + NADPH + Pyruvate  (cytosol)
   Genes: WP_001301911.1 or BF05_RS22345

3. Lysine 2,3-aminomutase (EC 5.4.3.2)
   L-lysine ⇌ (3S)-3,6-Diaminohexanoate  (cytosol)
   Genes: BF05_RS01080
   MetaNetX MNXR3345

4. lysine decarboxylase, EC 4.1.1.18
   H+ + L-lysine → 1,5-Diaminopentane + CO2  (cytosol)
   Genes: (WP_000978640.1 or WP_001295380.1) or BF05_RS01155 or BF05_RS23915
   MetaNetX MNXR3346

5. Cadaverine aminotranferase
   1,5-Diaminopentane + 2-Oxoglutarate → L-glutamate + H2O + H+ + Piperideine  (cytosol)

6. 5-aminopentanoate:2-oxoglutarate aminotransferase, EC 2.6.1.48
   5-Aminopentanoate + 2-Oxoglutarate ⇌ L-glutamate + 5-Oxopentanoate  (cytosol)
   MetaNetX MNXR30727

7. succinyldiaminopimelate transaminase, EC 2.6.1.17
   2-Oxoglutarate + N-Succinyl-LL-2,6-diaminoheptanedioate ⇌ L-glutamate + N-Succinyl-2-L-amino-6-oxoheptanedioate  (cytosol)
   Genes: 1005477.3.4328_8.peg
   MetaNetX MNXR32377

8. glutarate-semialdehyde:NAD+ oxidoreductase, EC 1.2.1.20
   H2O + NAD+ + 5-Oxopentanoate ⇌ Glutarate + 2 H+ + NADH  (cytosol)
   MetaNetX MNXR4009

9. glutaryl-CoA synthetase, EC 6.2.1.6
   ATP + CoA + Glutarate → ADP + glutaryl-CoA(5-) + phosphate  (cytosol)

10. Piperideine dehydrogenase, EC 1.5.1
   2 H2O + NAD+ + Piperideine → 5-Aminopentanoate + H+ + NADH  (cytosol)

11. Lysine racemase
   L-lysine ⇌ D-lysine  (cytosol)
   Genes: BF05_RS10040 or BF05_RS02670

12. D-2,6-Diaminohexanoic acid 5,6-aminomutase
   D-lysine ⇌ 2,5-Diaminohexanoate  (cytosol)
   Genes: WP_000045277.1

13. 4-hydroxy-tetrahydrodipicolinate synthase
   L-Aspartate 4-semialdehyde + Pyruvate ⇌ 4-hydroxy-tetrahydrodipicolinate + H2O + H+  (cytosol)
   Genes: 1005477.3.3418.peg

14. 4-hydroxy-tetrahydrodipicolinate reductase
   4-hydroxy-tetrahydrodipicolinate + H+ + NADH ⇌ H2O + NAD+ + 2,3,4,5-Tetrahydrodipicolinate  (cytosol)
   Genes: 1005477.3.153.peg

15. tetrahydrodipicolinate succinylase, EC 2.3.1.117
   H2O + Succinyl-CoA + 2,3,4,5-Tetrahydrodipicolinate → CoA + N-Succinyl-2-L-amino-6-oxoheptanedioate  (cytosol)
   Genes: 1005477.3.294.peg
   MetaNetX MNXR5036

16. N-acetyl-L,L-diaminopimelate deacetylase, EC 3.5.1.47
   H2O + N6-Acetyl-LL-2,6-diaminoheptanedioate ⇌ LL-2,6-Diaminoheptanedioate + Acetate  (cytosol)
   Genes: 1005477.3.4885_17.peg
   MetaNetX MNXR6536

17. diaminopimelate epimerase, EC 5.1.1.7
   LL-2,6-Diaminoheptanedioate ⇌ meso-2,6-Diaminoheptanedioate  (cytosol)
   Genes: BF05_RS02845 or WP_001160654.1
   MetaNetX MNXR1432

18. diaminopimelate decarboxylase, EC 4.1.1.20
   meso-2,6-Diaminoheptanedioate + H+ → CO2 + L-lysine  (cytosol)
   Genes: 1005477.3.3106_21.peg
   MetaNetX MNXR1430

19. HMR 6975, EC 2.1.1.43
   S-Adenosyl-L-methionine + Peptidyl-L-lysine → Protein N6-Methyl-L-Lysine + S-Adenosyl-L-homocysteine  (cytosol)
   Genes: BF05_RS10555
   Rhea 51739; KEGG R03875

20. S-Adenosyl-L-Methionine:Cytochrome-C-L-Lysine N6-Methyltransferase, EC 2.1.1.43
   Protein N6-Methyl-L-Lysine + S-Adenosyl-L-methionine → Protein N6,N6-dimethyl-L-lysine + S-Adenosyl-L-homocysteine  (cytosol)
   Genes: BF05_RS10555
   Rhea 54199; KEGG R04866

21. succinyl-diaminopimelate desuccinylase, EC 3.5.1.18
   H2O + N-Succinyl-LL-2,6-diaminoheptanedioate → LL-2,6-Diaminoheptanedioate + Succinate  (cytosol)
   Genes: 1005477.3.3411.peg
   MetaNetX MNXR4792

Subsystem: Lysine metabolism